gallate degradation III (anaerobic) in Streptomyces albus J1074
Subsystem of META-1 (Salb-GEM), a genome-scale metabolic model of Streptomyces albus J1074. It holds 4 reactions and 7 genes.

- acetate + ATP ⇌ acetyl phosphate + ADP in the system. acetate kinase (EC 2.7.2.1), encoded by AGI87798.1.
- acetyl-CoA + phosphate ⇌ acetyl phosphate + CoA in the system. phosphate acetyltransferase;phosphotransacetylase (EC 2.3.1.8), encoded by AGI87797.1.
- butanoyl-CoA + ETF-Oxidized + H+ ⇌ crotonyl-CoA + ETF-Reduced in the system. butyryl-CoA dehydrogenase;butanoyl-CoA dehydrogenase (EC 1.3.8.1), encoded by AGI86626.1 or AGI86980.1 or AGI88329.1. PMID 13130521, 13319294, 13130522, 7601336.
- (S)-3-hydroxybutanoyl-CoA ⇌ crotonyl-CoA + H2O in the system. crotonyl-CoA hydratase;(S)-3-hydroxybutanoyl-CoA hydratase;crotonase;(S)-3-hydroxybutanoyl-CoA hydro-lyase (crotonoyl-CoA-forming);3-hydroxybutyryl-CoA dehydratase (EC 4.2.1.150), encoded by AGI87770.1 or AGI88534.1.

Genes: AGI87798.1, AGI86626.1, AGI86980.1, AGI88329.1, AGI87770.1, AGI88534.1, AGI87797.1